# Cardiolipin Biosynthesis CL(18:1(11Z)/20:4(5Z,8Z,11Z,14Z)/18:1(9Z)/18:0) (SMP0094191, PW095212)

Organism: Rattus norvegicus
Category: Metabolic

## Summary
Cardiolipin (CL) is an important component of the inner mitochondrial membrane where it constitutes about 20% of the total lipid composition. It is essential for the optimal function of numerous enzymes that are involved in mitochondrial energy metabolism (Wikipedia). Cardiolipin biosynthesis occurs mainly in the mitochondria, but there also exists an alternative synthesis route for CDP-diacylglycerol that takes place in the endoplasmic reticulum. This second route may supplement this pathway. All membrane-localized enzymes are coloured dark green in the image. First, dihydroxyacetone phosphate (or glycerone phosphate) from glycolysis is used by the cytosolic enzyme glycerol-3-phosphate dehydrogenase [NAD(+)] to synthesize sn-glycerol 3-phosphate. Second, the mitochondrial outer membrane enzyme glycerol-3-phosphate acyltransferase esterifies an acyl-group to the sn-1 position of sn-glycerol 3-phosphate to form 1-acyl-sn-glycerol 3-phosphate (lysophosphatidic acid or LPA). Third, the enzyme 1-acyl-sn-glycerol-3-phosphate acyltransferase converts LPA into phosphatidic acid (PA or 1,2-diacyl-sn-glycerol 3-phosphate) by esterifying an acyl-group to the sn-2 position of the glycerol backbone. PA is then transferred to the inner mitochondrial membrane to continue cardiolipin synthesis. Fourth, magnesium-dependent phosphatidate cytidylyltransferase catalyzes the conversion of PA into CDP-diacylglycerol. Fifth, CDP-diacylglycerol--glycerol-3-phosphate 3-phosphatidyltransferase synthesizes phosphatidylglycerophosphate (PGP). Sixth, phosphatidylglycerophosphatase and protein-tyrosine phosphatase dephosphorylates PGP to form phosphatidylglycerol (PG). Last, cardiolipin synthase catalyzes the synthesis of cardiolipin by transferring a phosphatidyl group from a second CDP-diacylglycerol to PG. It requires a divalent metal cation cofactor.

## Reactions and transport
1. NADH + Dihydroxyacetone phosphate + Hydrogen Ion => NAD + Glycerol 3-phosphate; catalysed by Glycerol-3-phosphate dehydrogenase [NAD(+)], cytoplasmic (Gpd1l)
2. Glycerol 3-phosphate + cis-Vaccenoyl-CoA => Coenzyme A + LPA(18:1(11Z)/0:0); catalysed by Glycerol-3-phosphate acyltransferase 2, mitochondrial (Gpat2)
3. Arachidonyl-CoA + LPA(18:1(11Z)/0:0) => Coenzyme A + PA(18:1(11Z)/20:4(5Z,8Z,11Z,14Z)); catalysed by 1-acylglycerol-3-phosphate O-acyltransferase 1
4. Transport: PA(18:1(11Z)/20:4(5Z,8Z,11Z,14Z)) [Mitochondrial Outer Membrane] => PA(18:1(11Z)/20:4(5Z,8Z,11Z,14Z)) [Mitochondrial Inner Membrane]
5. Cytidine triphosphate + PA(18:1(11Z)/20:4(5Z,8Z,11Z,14Z)) => CDP-DG(18:1(11Z)/20:4(5Z,8Z,11Z,14Z)) + Pyrophosphate; catalysed by Phosphatidate cytidylyltransferase (Cds2); EC 2.7.7.41
6. CDP-DG(18:1(11Z)/20:4(5Z,8Z,11Z,14Z)) + Glycerol 3-phosphate => Cytidine monophosphate + PGP(18:1(11Z)/20:4(5Z,8Z,11Z,14Z)); catalysed by CDP-diacylglycerol--glycerol-3-phosphate 3-phosphatidyltransferase (Pgs1); EC 2.7.8.5
7. Water + PGP(18:1(11Z)/20:4(5Z,8Z,11Z,14Z)) => PG(18:1(11Z)/20:4(5Z,8Z,11Z,14Z)) + Phosphate; catalysed by Phosphatidylglycerophosphatase and protein-tyrosine phosphatase 1 (Ptpmt1)
8. CDP-DG(18:1(9Z)/18:0) + PG(18:1(11Z)/20:4(5Z,8Z,11Z,14Z)) => Cytidine monophosphate + CL(18:1(11Z)/20:4(5Z,8Z,11Z,14Z)/18:1(9Z)/18:0); catalysed by Cardiolipin synthase (CMP-forming) (Crls1)

## Linked pathways
Glycolysis via Dihydroxyacetone phosphate

## Proteins
Phosphatidate cytidylyltransferase (Cds2, G3V8W2); Phosphatidylglycerophosphatase and protein-tyrosine phosphatase 1 (Ptpmt1, G3V7B6); CDP-diacylglycerol--glycerol-3-phosphate 3-phosphatidyltransferase (Pgs1, D4A5W8); Cardiolipin synthase (CMP-forming) (Crls1, Q5U2V5); Glycerol-3-phosphate dehydrogenase [NAD(+)] (Gpd1l, D3ZAP9); Glycerol-3-phosphate acyltransferase 2, mitochondrial (Gpat2, D3ZI76); 1-acylglycerol-3-phosphate O-acyltransferase 1

## Metabolites
Arachidonyl-CoA; CDP-DG(18:1(11Z)/20:4(5Z,8Z,11Z,14Z)); CDP-DG(18:1(9Z)/18:0); CL(18:1(11Z)/20:4(5Z,8Z,11Z,14Z)/18:1(9Z)/18:0); Coenzyme A; Cytidine monophosphate; Cytidine triphosphate; Dihydroxyacetone phosphate; Glycerol 3-phosphate; Hydrogen Ion; LPA(18:1(11Z)/0:0); NAD; NADH; PA(18:1(11Z)/20:4(5Z,8Z,11Z,14Z)); PG(18:1(11Z)/20:4(5Z,8Z,11Z,14Z)); PGP(18:1(11Z)/20:4(5Z,8Z,11Z,14Z)); Phosphate; Pyrophosphate; Water; cis-Vaccenoyl-CoA